Alanine, aspartate and glutamate metabolism - Yersinia enterocolitica subsp. palearctica Y11 (serotype:0:3)
KEGG pathway yey00250
Organism: Yersinia enterocolitica subsp. palearctica Y11 (serotype:0:3) (Prokaryotes > Bacteria > Enterobacteria > Yersinia)
Genes are placed on KEGG's reference pathway by orthology. The organism may not use every step.
Class: Metabolism > Amino acid metabolism

## GABA (gamma-Aminobutyrate) shunt (module M00027, partly present)
(1) L-Glutamate => 4-Aminobutanoate. L-Glutamate <=> 4-Aminobutanoate + CO2 (R00261, EC 4.1.1.15). Catalysed by glutamate decarboxylase: Y11_25651, Y11_25661.
(2) 4-Aminobutanoate <=> Succinate semialdehyde. Reaction R01648 or R10178. No gene is listed for this step.
(3) Succinate semialdehyde => Succinate. Succinate semialdehyde + NAD+ + H2O <=> Succinate + NADH + H+ (R00713, EC 1.2.1.16). Catalysed by succinate-semialdehyde dehydrogenase / glutarate-semialdehyde dehydrogenase: Y11_26891. Alternatively: Succinate semialdehyde + NADP+ + H2O <=> Succinate + NADPH + H+ (R00714, EC 1.2.1.16, 1.2.1.79). Catalysed by succinate-semialdehyde dehydrogenase / glutarate-semialdehyde dehydrogenase: Y11_26891.

## Further reactions
* L-Glutamate <=> Ammonia + 2-Oxoglutarate. L-Glutamate + NADP+ + H2O <=> 2-Oxoglutarate + Ammonia + NADPH + H+ (R00248, EC 1.4.1.13, 1.4.1.4). Catalysed by glutamate dehydrogenase (NADP+): Y11_31441; glutamate synthase (NADPH) large chain: Y11_26251; glutamate synthase (NADPH) small chain: Y11_26261.
* L-Glutamine + 2-Oxoglutarate => L-Glutamate. 2 L-Glutamate + NADP+ <=> L-Glutamine + 2-Oxoglutarate + NADPH + H+ (R00114, EC 1.4.1.13). Catalysed by glutamate synthase (NADPH) large chain: Y11_26251; glutamate synthase (NADPH) small chain: Y11_26261.
* L-Glutamate => L-Glutamine. ATP + L-Glutamate + Ammonia <=> ADP + Orthophosphate + L-Glutamine (R00253, EC 6.3.1.2). Catalysed by glutamine synthetase: Y11_29341.
* L-Glutamine => Ammonia + L-Glutamate. L-Glutamine + H2O <=> L-Glutamate + Ammonia (R00256, EC 3.5.1.2, 6.3.5.5). Catalysed by glutaminase: Y11_25631, Y11_06811, Y11_23421; carbamoyl-phosphate synthase large subunit: Y11_38531; carbamoyl-phosphate synthase small subunit: Y11_38521.
* L-Glutamine => Carbamoyl phosphate. 2 ATP + L-Glutamine + HCO3- + H2O <=> 2 ADP + Orthophosphate + L-Glutamate + Carbamoyl phosphate (R00575, EC 6.3.5.5). Catalysed by carbamoyl-phosphate synthase large subunit: Y11_38531; carbamoyl-phosphate synthase small subunit: Y11_38521.
* 2-Oxoglutaramate => 2-Oxoglutarate. 2-Oxoglutaramate + H2O <=> 2-Oxoglutarate + Ammonia (R00269, EC 3.5.1.3). Catalysed by omega-amidase: Y11_21631.
* L-Glutamine => D-Glucosamine 6-phosphate. L-Glutamine + D-Fructose 6-phosphate <=> L-Glutamate + D-Glucosamine 6-phosphate (R00768, EC 2.6.1.16). Catalysed by glutamine---fructose-6-phosphate transaminase (isomerizing): Y11_29781.
* L-Glutamine => 5-Phosphoribosylamine. 5-Phosphoribosylamine + Diphosphate + L-Glutamate <=> L-Glutamine + 5-Phospho-alpha-D-ribose 1-diphosphate + H2O (R01072, EC 2.4.2.14). Catalysed by amidophosphoribosyltransferase: Y11_01851.
* (S)-1-Pyrroline-5-carboxylate <=> L-Glutamate. (S)-1-Pyrroline-5-carboxylate + NAD+ + 2 H2O <=> L-Glutamate + NADH + H+ (R00707, EC 1.2.1.88). Catalysed by RHH-type transcriptional regulator, proline utilization regulon repressor / proline dehydrogenase / delta 1-pyrroline-5-carboxylate dehydrogenase: transcriptional (Y11_13911).
* (S)-1-Pyrroline-5-carboxylate <=> L-Glutamate. (S)-1-Pyrroline-5-carboxylate + NADP+ + 2 H2O <=> L-Glutamate + NADPH + H+ (R00708, EC 1.2.1.88). Catalysed by RHH-type transcriptional regulator, proline utilization regulon repressor / proline dehydrogenase / delta 1-pyrroline-5-carboxylate dehydrogenase: transcriptional.
* L-Alanine <=> Pyruvate. L-Alanine + 2-Oxoglutarate <=> Pyruvate + L-Glutamate (R00258, EC 2.6.1.2). Catalysed by alanine-synthesizing transaminase: Y11_02131.
* 2-Oxosuccinamate => Oxaloacetate. 2-Oxosuccinamate + H2O <=> Oxaloacetate + Ammonia (R00348, EC 3.5.1.3). Catalysed by omega-amidase: Y11_21631.
* L-Aspartate <=> Oxaloacetate. L-Aspartate + 2-Oxoglutarate <=> Oxaloacetate + L-Glutamate (R00355, EC 2.6.1.1). Catalysed by aspartate aminotransferase: Y11_04431.
* L-Aspartate => Oxaloacetate. L-Aspartate + H2O + Oxygen <=> Oxaloacetate + Ammonia + Hydrogen peroxide (R00357, EC 1.4.3.16). Catalysed by L-aspartate oxidase: Y11_42281.
* L-Aspartate => L-Asparagine. ATP + L-Aspartate + Ammonia <=> AMP + Diphosphate + L-Asparagine (R00483, EC 6.3.1.1). Catalysed by aspartate--ammonia ligase: Y11_29621.
* L-Asparagine => L-Aspartate. L-Asparagine + H2O <=> L-Aspartate + Ammonia (R00485, EC 3.5.1.1). Catalysed by L-asparaginase: Y11_11231, Y11_04161.
* L-Aspartate => Fumarate. L-Aspartate <=> Fumarate + Ammonia (R00490, EC 4.3.1.1). Catalysed by aspartate ammonia-lyase: Y11_35861.
* L-Aspartate <=> L-Asparagine. ATP + L-Aspartate + L-Glutamine + H2O <=> AMP + Diphosphate + L-Asparagine + L-Glutamate (R00578, EC 6.3.5.4). Catalysed by asparagine synthase (glutamine-hydrolysing): Y11_19041.
* L-Aspartate => N6-(1,2-Dicarboxyethyl)-AMP. GTP + IMP + L-Aspartate <=> GDP + Orthophosphate + N6-(1,2-Dicarboxyethyl)-AMP (R01135, EC 6.3.4.4). Catalysed by adenylosuccinate synthase: Y11_36171.
* N6-(1,2-Dicarboxyethyl)-AMP => Fumarate. N6-(1,2-Dicarboxyethyl)-AMP <=> Fumarate + AMP (R01083, EC 4.3.2.2). Catalysed by adenylosuccinate lyase: Y11_05631.
* L-Aspartate => N-Carbamoyl-L-aspartate. Carbamoyl phosphate + L-Aspartate <=> Orthophosphate + N-Carbamoyl-L-aspartate (R01397, EC 2.1.3.2). Catalysed by aspartate carbamoyltransferase catalytic subunit: Y11_26561; aspartate carbamoyltransferase regulatory subunit: Y11_26571.
* L-Aspartate => N-(L-Arginino)succinate. ATP + L-Citrulline + L-Aspartate <=> AMP + Diphosphate + N-(L-Arginino)succinate (R01954, EC 6.3.4.5). Catalysed by argininosuccinate synthase: Y11_15581.
* N-(L-Arginino)succinate => Fumarate. N-(L-Arginino)succinate <=> Fumarate + L-Arginine (R01086, EC 4.3.2.1). Catalysed by argininosuccinate lyase: Y11_28061.

## Compounds on the reference map, across all species
Ammonia; Pyruvate; L-Glutamate; 2-Oxoglutarate; Oxaloacetate; L-Alanine; Succinate; L-Aspartate; L-Glutamine; Fumarate; L-Asparagine; Citrate; Carbamoyl phosphate; Succinate semialdehyde; 4-Aminobutanoate; D-Glucosamine 6-phosphate; D-Aspartate; N-Carbamoyl-L-aspartate; 2-Oxoglutaramate; N-Acetyl-L-aspartate; 2-Oxosuccinamate; 5-Phosphoribosylamine; N-(L-Arginino)succinate; N6-(1,2-Dicarboxyethyl)-AMP; (S)-1-Pyrroline-5-carboxylate; N-Acetylaspartylglutamate; beta-Citryl-L-glutamate; N-Acetylaspartylglutamylglutamate

## Related pathways
* Glycolysis / Gluconeogenesis; Citrate cycle (TCA cycle); Arginine biosynthesis; Purine metabolism; Pyrimidine metabolism; Glycine, serine and threonine metabolism; Monobactam biosynthesis; Lysine biosynthesis; Arginine and proline metabolism; Histidine metabolism; beta-Alanine metabolism; Cyanoamino acid metabolism; D-Amino acid metabolism; Glutathione metabolism; Amino sugar and nucleotide sugar metabolism; Pyruvate metabolism; Glyoxylate and dicarboxylate metabolism; Butanoate metabolism; C5-Branched dibasic acid metabolism; Nicotinate and nicotinamide metabolism; Pantothenate and CoA biosynthesis; Porphyrin metabolism; Nitrogen metabolism
